Pathway: beta-Lactam resistance - Listeria ivanovii subsp. londoniensis WSLC 30151
KEGG pathway lio01501
Organism: Listeria ivanovii subsp. londoniensis WSLC 30151 (Prokaryotes > Bacteria > Bacilli > Listeria)
The steps and any description are KEGG's general ones. This genome's genes are matched to them by orthology.
Class: Human Diseases > Drug resistance: antimicrobial

Interactions and regulation (reference wiring, genes placed by orthology)
Key: -> activation, -| inhibition, => induced expression, =| repressed expression, --- binding, -+- dissociation, ..> indirect effect, -/- lost interaction, ... state change.
JL53_01205 [penP] -| beta-Lactam antibiotics
beta-Lactam antibiotics -| JL53_10535 [mrcA]; JL53_12315 [pbp2A]; JL53_14890 [abcA]
beta-Lactam antibiotics -> JL53_12150 [oppA] group (JL53_12150 [oppA], JL53_01210 [oppA], JL53_12145 [oppB], JL53_12140 [oppC], JL53_12135 [oppD], JL53_12130 [oppF]) (indirect effect)

Genes
JL53_12150: peptide ABC transporter substrate-binding protein [K15580]
JL53_01210: peptide ABC transporter substrate-binding protein [K15580]
JL53_12145: peptide ABC transporter permease [K15581]
JL53_12140: peptide ABC transporter permease [K15582]
JL53_12135: peptide ABC transporter ATP-binding protein [K15583]
JL53_12130: peptide ABC transporter ATP-binding protein [K10823]
JL53_01205: beta-lactamase [K17836; EC 3.5.2.6]
JL53_14890: multidrug ABC transporter permease [K18104; EC 7.6.2.2]
JL53_10535: penicillin-binding protein [K05366; EC 2.4.99.28, 3.4.16.4]
JL53_12315: penicillin-binding protein [K12555; EC 2.4.99.28, 3.4.16.4]
